Steroid metabolism in Homo sapiens
Subsystem of biomass (sysbiolux/ISB705MetabolicNetworkModeling), a genome-scale metabolic model of Homo sapiens. It holds 17 reactions and 21 genes.

1. Steryl-Sulfatase (STS2), EC 3.1.6.2
   H2O + Estrone sulfate → Hydrogen Ion + Estrone + Sulfate  (cytosol)
   Genes: STS

2. Testicular 17-Beta-Hydroxysteroid Dehydrogenase (HSD17B1), EC 1.1.1.51, 1.1.1.62
   Hydrogen Ion + NADPH + Estrone ⇌ NADP + Estradiol  (cytosol)
   Genes: HSD17B1 or HSD17B8

3. Steryl-Sulfatase (RE1100C), EC 3.1.6.2
   H2O + Cholesterol sulfate ⇌ Hydrogen Ion + Cholesterol + Sulfate  (cytosol)
   Genes: STS

4. Steroid Sulfotransferase (CHSTEROLSULT), EC 2.8.2.2
   Phosphoadenosine phosphosulfate + Cholesterol → Hydrogen Ion + "Adenosine 3',5'-diphosphate" + Cholesterol sulfate  (cytosol)
   Genes: SULT2B1 or SULT1A3

5. "UDP-Glucuronosyltransferase 1-10 Precursor, Microsomal" (UGT1A10r), EC 2.4.1.17
   Bilirubin + Uridine diphosphate glucuronic acid ⇌ Mono(Glucosyluronic Acid)Bilirubin + Uridine 5'-diphosphate  (endoplasmic reticulum)
   Genes: UGT1A8

6. "UDP-Glucuronosyltransferase 1-10 Precursor, Microsomal" (UGT1A2r), EC 2.4.1.95
   Bilirubin + 2 Uridine diphosphate glucuronic acid → Bilirubin diglucuronide + 2 Uridine 5'-diphosphate  (endoplasmic reticulum)
   Genes: UGT1A10 or UGT1A8 or UGT1A6 or UGT1A5 or UGT1A9 or UGT1A1 or UGT1A3 or UGT1A7 or UGT1A4

7. 3 Beta-Hydroxysteroid Dehydrogenase/Delta 5->4-Isomerase Type I (HSD3B12r), EC 5.3.3.1
   NAD + Dehydroepiandrosterone → Hydrogen Ion + NADH + Androstenedione  (endoplasmic reticulum)
   Genes: HSD3B2

8. 17-Beta-Hydroxysteroid Dehydrogenase (HSD17B2r), EC 1.1.1.51
   Hydrogen Ion + NADH + Androstenedione → NAD + Testosterone  (endoplasmic reticulum)
   Genes: HSD17B2

9. Aromatase (P45019A2r)
   NADPH + 2 Oxygen + Testosterone → NADP + 2 H2O + Estradiol + Formic acid  (endoplasmic reticulum)
   Genes: CYP19A1 or CYP19A1

10. 3-Oxo-5-Alpha-Steroid 4-Dehydrogenase (SR5ARr), EC 1.3.1.3
   Hydrogen Ion + NADPH + Testosterone → Dihydrotestosterone + NADP  (endoplasmic reticulum)
   Genes: SRD5A2 or SRD5A1

11. Aromatase (P45019A1r)
   NADPH + 2 Oxygen + Androstenedione → NADP + 2 H2O + Estrone + Formic acid  (endoplasmic reticulum)
   Genes: CYP19A1 or CYP19A1

12. 3-Oxo-5-Alpha-Steroid 4-Dehydrogenase (SR5AR2r), EC 1.3.1.22
   Hydrogen Ion + NADPH + Androstenedione → NADP + Androstanedione  (endoplasmic reticulum)
   Genes: SRD5A1 or SRD5A2

13. 3 Alpha-Hydroxysteroid Dehydrogenase (Type 3) (HSD3A1r), EC 1.1.1.50
   Hydrogen Ion + NADH + Androstanedione ⇌ Androsterone + NAD  (endoplasmic reticulum)
   Genes: AKR1C4

14. 17-Beta-Hydroxysteroid Dehydrogenase (Type 7) (HSD17B9r)
   Androsterone + Hydrogen Ion + NADPH + 1.5 Oxygen → NADP + 2 H2O + 16a-Hydroxydehydroisoandrosterone  (endoplasmic reticulum)
   Genes: HSD17B7

15. 3 Beta-Hydroxysteroid Dehydrogenase Type 1 (HSD3B2r)
   Hydrogen Ion + NADH + 16a-Hydroxydehydroisoandrosterone → H2O + NAD + Androstanedione  (endoplasmic reticulum)
   Genes: HSD3B2

16. ESTR2r
   Hydrogen Ion + NADH + 16a-Hydroxyestrone → Estriol + NAD  (endoplasmic reticulum)

17. Steryl-Sulfatase (STS1), EC 3.1.6.2
   H2O + Dehydroepiandrosterone sulfate → Hydrogen Ion + Sulfate + Dehydroepiandrosterone  (cytosol)
   Genes: STS